One subsystem of SRR9274669.asm1 (Gibbons-Lab/2021_microbiome_course_data), a genome-scale metabolic model of an organism or community that the file does not name: 218 reactions and 81 genes (part 2 of 2).
The model file names no subsystems; reactions are grouped by the subsystem or pathway that their identifiers have in BiGG, VMH, KEGG or MetaCyc, so a group may be only a fragment of its pathway.

119. Phosphatidate transport via ABC system (n-C14:1, periplasm)
   ATP [cytosol] + H2O [cytosol] + 1,2-ditetradec-7-enoyl-sn-glycerol 3-phosphate [cytosol] => ADP [cytosol] + H+ [cytosol] + 1,2-ditetradec-7-enoyl-sn-glycerol 3-phosphate [periplasm] + Phosphate [cytosol]
   Genes: k141_92_3

120. Phosphatidate transport via ABC system (n-C16:0, periplasm)
   ATP [cytosol] + H2O [cytosol] + 1,2-dihexadecanoyl-sn-glycerol 3-phosphate [cytosol] => ADP [cytosol] + H+ [cytosol] + 1,2-dihexadecanoyl-sn-glycerol 3-phosphate [periplasm] + Phosphate [cytosol]
   Genes: k141_92_3

121. Phosphatidate transport via ABC system (n-C16:1, periplasm)
   ATP [cytosol] + H2O [cytosol] + 1,2-dihexadec-9-enoyl-sn-glycerol 3-phosphate [cytosol] => ADP [cytosol] + H+ [cytosol] + 1,2-dihexadec-9-enoyl-sn-glycerol 3-phosphate [periplasm] + Phosphate [cytosol]
   Genes: k141_92_3

122. Phosphatidate transport via ABC system (n-C18:0, periplasm)
   ATP [cytosol] + H2O [cytosol] + 1,2-dioctadecanoyl-sn-glycerol 3-phosphate [cytosol] => ADP [cytosol] + H+ [cytosol] + 1,2-dioctadecanoyl-sn-glycerol 3-phosphate [periplasm] + Phosphate [cytosol]
   Genes: k141_92_3

123. Phosphatidate transport via ABC system (n-C18:1, periplasm)
   ATP [cytosol] + H2O [cytosol] + 1,2-dioctadec-11-enoyl-sn-glycerol 3-phosphate [cytosol] => ADP [cytosol] + H+ [cytosol] + 1,2-dioctadec-11-enoyl-sn-glycerol 3-phosphate [periplasm] + Phosphate [cytosol]
   Genes: k141_92_3

124. Phosphatidylethanolamine transport via ABC system (n-C12:0, periplasm)
   ATP [cytosol] + H2O [cytosol] + Phosphatidylethanolamine (didodecanoyl, n-C12:0) [cytosol] => ADP [cytosol] + H+ [cytosol] + Phosphatidylethanolamine (didodecanoyl, n-C12:0) [periplasm] + Phosphate [cytosol]
   Genes: k141_92_3

125. Phosphatidylethanolamine transport via ABC system (n-C14:0, periplasm)
   ATP [cytosol] + H2O [cytosol] + Phosphatidylethanolamine (ditetradecanoyl, n-C14:0) [cytosol] => ADP [cytosol] + H+ [cytosol] + Phosphatidylethanolamine (ditetradecanoyl, n-C14:0) [periplasm] + Phosphate [cytosol]
   Genes: k141_92_3

126. Phosphatidylethanolamine transport via ABC system (n-C14:1, periplasm)
   ATP [cytosol] + H2O [cytosol] + Phosphatidylethanolamine (ditetradec-7-enoyl, n-C14:1) [cytosol] => ADP [cytosol] + H+ [cytosol] + Phosphatidylethanolamine (ditetradec-7-enoyl, n-C14:1) [periplasm] + Phosphate [cytosol]
   Genes: k141_92_3

127. Phosphatidylethanolamine transport via ABC system (n-C16:1, periplasm)
   ATP [cytosol] + H2O [cytosol] + Phosphatidylethanolamine (dihexadec-9enoyl, n-C16:1) [cytosol] => ADP [cytosol] + H+ [cytosol] + Phosphatidylethanolamine (dihexadec-9enoyl, n-C16:1) [periplasm] + Phosphate [cytosol]
   Genes: k141_92_3

128. Phosphatidylethanolamine transport via ABC system (n-C18:0, periplasm)
   ATP [cytosol] + H2O [cytosol] + Phosphatidylethanolamine (dioctadecanoyl, n-C18:0) [cytosol] => ADP [cytosol] + H+ [cytosol] + Phosphatidylethanolamine (dioctadecanoyl, n-C18:0) [periplasm] + Phosphate [cytosol]
   Genes: k141_92_3

129. Phosphatidylethanolamine transport via ABC system (n-C18:1, periplasm)
   ATP [cytosol] + H2O [cytosol] + Phosphatidylethanolamine (dioctadec-11-enoyl, n-C18:1) [cytosol] => ADP [cytosol] + H+ [cytosol] + Phosphatidylethanolamine (dioctadec-11-enoyl, n-C18:1) [periplasm] + Phosphate [cytosol]
   Genes: k141_92_3

130. Phosphatidylglycerol transport via ABC system (n-C12:0, periplasm)
   ATP [cytosol] + H2O [cytosol] + Phosphatidylglycerol (didodecanoyl, n-C12:0) [cytosol] => ADP [cytosol] + H+ [cytosol] + Phosphatidylglycerol (didodecanoyl, n-C12:0) [periplasm] + Phosphate [cytosol]
   Genes: k141_92_3

131. Phosphatidylglycerol transport via ABC system (n-C14:0, periplasm)
   ATP [cytosol] + H2O [cytosol] + Phosphatidylglycerol (ditetradecanoyl, n-C14:0) [cytosol] => ADP [cytosol] + H+ [cytosol] + Phosphatidylglycerol (ditetradecanoyl, n-C14:0) [periplasm] + Phosphate [cytosol]
   Genes: k141_92_3

132. Phosphatidylglycerol transport via ABC system (n-C14:1, periplasm)
   ATP [cytosol] + H2O [cytosol] + Phosphatidylglycerol (ditetradec-7-enoyl, n-C14:1) [cytosol] => ADP [cytosol] + H+ [cytosol] + Phosphatidylglycerol (ditetradec-7-enoyl, n-C14:1) [periplasm] + Phosphate [cytosol]
   Genes: k141_92_3

133. Phosphatidylglycerol transport via ABC system (n-C16:0, periplasm)
   ATP [cytosol] + H2O [cytosol] + Phosphatidylglycerol (dihexadecanoyl, n-C16:0) [cytosol] => ADP [cytosol] + H+ [cytosol] + Phosphatidylglycerol (dihexadecanoyl, n-C16:0) [periplasm] + Phosphate [cytosol]
   Genes: k141_92_3

134. Phosphatidylglycerol transport via ABC system (n-C16:1, periplasm)
   ATP [cytosol] + H2O [cytosol] + Phosphatidylglycerol (dihexadec-9-enoyl, n-C16:1) [cytosol] => ADP [cytosol] + H+ [cytosol] + Phosphatidylglycerol (dihexadec-9-enoyl, n-C16:1) [periplasm] + Phosphate [cytosol]
   Genes: k141_92_3

135. Phosphatidylglycerol transport via ABC system (n-C18:0, periplasm)
   ATP [cytosol] + H2O [cytosol] + Phosphatidylglycerol (dioctadecanoyl, n-C18:0) [cytosol] => ADP [cytosol] + H+ [cytosol] + Phosphatidylglycerol (dioctadecanoyl, n-C18:0) [periplasm] + Phosphate [cytosol]
   Genes: k141_92_3

136. Phosphatidylglycerol transport via ABC system (n-C18:1, periplasm)
   ATP [cytosol] + H2O [cytosol] + Phosphatidylglycerol (dioctadec-11-enoyl, n-C18:1) [cytosol] => ADP [cytosol] + H+ [cytosol] + Phosphatidylglycerol (dioctadec-11-enoyl, n-C18:1) [periplasm] + Phosphate [cytosol]
   Genes: k141_92_3

137. Phosphatidylglycerophosphate transport via ABC system (n-C12:0, periplasm)
   ATP [cytosol] + H2O [cytosol] + Phosphatidylglycerophosphate (didodecanoyl, n-C12:0) [cytosol] => ADP [cytosol] + H+ [cytosol] + Phosphatidylglycerophosphate (didodecanoyl, n-C12:0) [periplasm] + Phosphate [cytosol]
   Genes: k141_92_3

138. Phosphatidylglycerophosphate transport via ABC system (n-C14:0, periplasm)
   ATP [cytosol] + H2O [cytosol] + Phosphatidylglycerophosphate (ditetradecanoyl, n-C14:0) [cytosol] => ADP [cytosol] + H+ [cytosol] + Phosphatidylglycerophosphate (ditetradecanoyl, n-C14:0) [periplasm] + Phosphate [cytosol]
   Genes: k141_92_3

139. Phosphatidylglycerophosphate transport via ABC system (n-C14:1, periplasm)
   ATP [cytosol] + H2O [cytosol] + Phosphatidylglycerophosphate (ditetradec-7-enoyl, n-C14:1) [cytosol] => ADP [cytosol] + H+ [cytosol] + Phosphatidylglycerophosphate (ditetradec-7-enoyl, n-C14:1) [periplasm] + Phosphate [cytosol]
   Genes: k141_92_3

140. Phosphatidylglycerophosphate transport via ABC system (n-C16:0, periplasm)
   ATP [cytosol] + H2O [cytosol] + Phosphatidylglycerophosphate (dihexadecanoyl, n-C16:0) [cytosol] => ADP [cytosol] + H+ [cytosol] + Phosphatidylglycerophosphate (dihexadecanoyl, n-C16:0) [periplasm] + Phosphate [cytosol]
   Genes: k141_92_3

141. Phosphatidylglycerophosphate transport via ABC system (n-C16:1, periplasm)
   ATP [cytosol] + H2O [cytosol] + Phosphatidylglycerophosphate (dihexadec-9-enoyl, n-C16:1) [cytosol] => ADP [cytosol] + H+ [cytosol] + Phosphatidylglycerophosphate (dihexadec-9-enoyl, n-C16:1) [periplasm] + Phosphate [cytosol]
   Genes: k141_92_3

142. Phosphatidylglycerophosphate transport via ABC system (n-C18:0, periplasm)
   ATP [cytosol] + H2O [cytosol] + Phosphatidylglycerophosphate (dioctadecanoyl, n-C18:0) [cytosol] => ADP [cytosol] + H+ [cytosol] + Phosphatidylglycerophosphate (dioctadecanoyl, n-C18:0) [periplasm] + Phosphate [cytosol]
   Genes: k141_92_3

143. Phosphatidylglycerophosphate transport via ABC system (n-C18:1, periplasm)
   ATP [cytosol] + H2O [cytosol] + Phosphatidylglycerophosphate (dioctadec-11-enoyl, n-C18:1) [cytosol] => ADP [cytosol] + H+ [cytosol] + Phosphatidylglycerophosphate (dioctadec-11-enoyl, n-C18:1) [periplasm] + Phosphate [cytosol]
   Genes: k141_92_3

144. Phosphate transport in via three Na+ symporter (periplasm)
   3 Sodium [periplasm] + Phosphate [periplasm] => 3 Sodium [cytosol] + Phosphate [cytosol]
   Genes: k141_230_28

145. Inorganic diphosphatase (one proton translocation) (periplasm), EC 3.6.1.1
   H2O [cytosol] + Diphosphate [cytosol] => H+ [periplasm] + 2 Phosphate [cytosol]
   Genes: k141_92_35

146. Propanol transport in via proton symport (periplasm)
   H+ [periplasm] + 1-Propanol [periplasm] => H+ [cytosol] + 1-Propanol [cytosol]

147. L-Prolinylglycine (Pro-Gly) transport via ABC system (periplasm)
   ATP [cytosol] + H2O [cytosol] + L-Prolinylglycine [periplasm] => ADP [cytosol] + H+ [cytosol] + Phosphate [cytosol] + L-Prolinylglycine [cytosol]
   Genes: k141_34_4

148. L-proline transport via ABC system (periplasm)
   ATP [cytosol] + H2O [cytosol] + L-Proline [periplasm] => ADP [cytosol] + H+ [cytosol] + Phosphate [cytosol] + L-Proline [cytosol]
   Genes: k141_120_11 or k141_249_74 or k141_37_6 or (k141_249_74 and k141_249_75)

149. Putrescine transport via ABC system (periplasm), EC 3.6.3.31
   ATP [cytosol] + H2O [cytosol] + Putrescine [periplasm] => ADP [cytosol] + H+ [cytosol] + Phosphate [cytosol] + Putrescine [cytosol]
   Genes: k141_28_115 or k141_28_117 or (k141_114_1 and k141_28_115) or (k141_28_115 and k141_28_117) or (k141_28_116 and k141_28_117) or (k141_114_1 and k141_28_115 and k141_28_116) or (k141_28_115 and k141_28_116 and k141_28_117) or (k141_28_115 and k141_28_116 and k141_92_28)

150. P methyltoluene passive diffusion
   P-methyltoluene [periplasm] => P-methyltoluene [cytosol]

151. R 3 Hydroxy acid transport diffusion C50   periplasm
   3 Hydroxypentanoic acid [periplasm] <=> 3 Hydroxypentanoic acid [cytosol]

152. R 3 Hydroxy acid transport diffusion C70   periplasm
   3 hydroxyheptanoic acid [periplasm] <=> 3 hydroxyheptanoic acid [cytosol]

153. R 3 Hydroxyphenyl acid transport diffusion C50   periplasm
   3 Hydroxy 5 phenylpentanoic acic [periplasm] <=> 3 Hydroxy 5 phenylpentanoic acic [cytosol]

154. R 3 Hydroxyphenyl acid transport diffusion C60   periplasm
   3 Hydroxy 6 phenylhexanoic acid [periplasm] <=> 3 Hydroxy 6 phenylhexanoic acid [cytosol]

155. R 3 Hydroxyphenyl acid transport diffusion C70   periplasm
   3 Hydroxy 7 phenylheptanoic acid [periplasm] <=> 3 Hydroxy 7 phenylheptanoic acid [cytosol]

156. R 3 Hydroxyphenyl acid transport diffusion C80   periplasm
   3 Hydroxy 8 phenyloctanoic acid [periplasm] <=> 3 Hydroxy 8 phenyloctanoic acid [cytosol]

157. D-ribose transport via ABC system (periplasm), EC 3.6.3.17
   ATP [cytosol] + H2O [cytosol] + D-Ribose [periplasm] => ADP [cytosol] + H+ [cytosol] + Phosphate [cytosol] + D-Ribose [cytosol]
   Genes: k141_239_13 or k141_278_14 or k141_28_7

158. L-rhamnose transport via proton symport (periplasm)
   H+ [periplasm] + L-Rhamnose [periplasm] => H+ [cytosol] + L-Rhamnose [cytosol]
   Genes: k141_129_15

159. Salmochelin S4 transport via ABC system periplasm
   ATP [cytosol] + H2O [cytosol] + Salmochelin-S4 [cytosol] => ADP [cytosol] + H+ [cytosol] + Phosphate [cytosol] + Salmochelin-S4 [periplasm]
   Genes: k141_92_3

160. Sulfite transport via ABC system (periplasm)
   ATP [cytosol] + H2O [cytosol] + Sulfite [periplasm] => ADP [cytosol] + H+ [cytosol] + Phosphate [cytosol] + Sulfite [cytosol]
   Genes: k141_114_1 or k141_219_54

161. Sulfate transport via sodium symport
   Sodium [periplasm] + Sulfate [periplasm] => Sodium [cytosol] + Sulfate [cytosol]
   Genes: k141_28_31

162. Sucrose transport via PEP:Pyr  (periplasm)
   Phosphoenolpyruvate [cytosol] + Sucrose [periplasm] => Pyruvate [cytosol] + Sucrose 6-phosphate [cytosol]
   Genes: k141_73_19

163. D-tartrate transport via proton symport (3 H) (periplasm)
   3 H+ [periplasm] + D-tartrate [periplasm] => 3 H+ [cytosol] + D-tartrate [cytosol]
   Genes: k141_78_10

164. Thymidine transport in via proton symport (periplasm)
   H+ [periplasm] + Thymidine [periplasm] => H+ [cytosol] + Thymidine [cytosol]
   Genes: k141_19_38

165. L-threonine transport via ABC system (periplasm)
   ATP [cytosol] + H2O [cytosol] + L-Threonine [periplasm] => ADP [cytosol] + H+ [cytosol] + Phosphate [cytosol] + L-Threonine [cytosol]
   Genes: k141_219_52 or (k141_219_52 and k141_28_7)

166. Trinitrotoluene transport via diffusion  periplasm to cytosol  irreversible
   2 4 6 Trinitrotoluene [periplasm] => 2 4 6 Trinitrotoluene [cytosol]

167. Toluene transport in via proton symport
   H+ [periplasm] + Toluene [periplasm] => H+ [cytosol] + Toluene [cytosol]

168. Trehalose transport via PEP:Pyr PTS (periplasm), EC 2.7.1.69
   Phosphoenolpyruvate [cytosol] + Trehalose [periplasm] => Pyruvate [cytosol] + Alpha,alpha'-Trehalose 6-phosphate [cytosol]
   Genes: k141_73_19

169. Tetracycline transport
   H+ [periplasm] + Tetracycline [periplasm] => H+ [cytosol] + Tetracycline [cytosol]

170. Urea transport via facilitate diffusion (periplasm)
   Urea [periplasm] <=> Urea [cytosol]
   Genes: k141_64_35

171. Uridine transport in via proton symport (periplasm)
   H+ [periplasm] + Uridine [periplasm] => H+ [cytosol] + Uridine [cytosol]
   Genes: k141_19_38

172. L-valine transport via ABC system (periplasm)
   ATP [cytosol] + H2O [cytosol] + L-Valine [periplasm] => ADP [cytosol] + H+ [cytosol] + Phosphate [cytosol] + L-Valine [cytosol]
   Genes: k141_219_52 or k141_37_6 or (k141_120_11 and k141_219_52) or (k141_219_52 and k141_28_7)

173. Xanthine transport in via proton symport (periplasm)
   H+ [periplasm] + Xanthine [periplasm] => H+ [cytosol] + Xanthine [cytosol]
   Genes: k141_190_42 or k141_273_7

174. Xanthosine transport via proton symport (periplasm)
   H+ [periplasm] + Xanthosine [periplasm] => H+ [cytosol] + Xanthosine [cytosol]
   Genes: k141_19_38

175. D-xylose transport in via proton symport (periplasm)
   H+ [periplasm] + D-Xylose [periplasm] => H+ [cytosol] + D-Xylose [cytosol]
   Genes: k141_33_25 or k141_63_139

176. Autoinducer-2 ABC transporter
   ATP [cytosol] + H2O [cytosol] + (2R,4S)-2-methyl-2,3,3,4-tetrahydroxytetrahydrofuran [periplasm] => ADP [cytosol] + H+ [cytosol] + (2R,4S)-2-methyl-2,3,3,4-tetrahydroxytetrahydrofuran [cytosol] + Phosphate [cytosol]
   Genes: k141_28_7

177. Quorum signal AI-2 exporter
   (2R,4S)-2-methyl-2,3,3,4-tetrahydroxytetrahydrofuran [cytosol] => (2R,4S)-2-methyl-2,3,3,4-tetrahydroxytetrahydrofuran [periplasm]

178. L-arabinose transport via ABC system (periplasm), EC 3.6.3.17
   L-Arabinose [periplasm] + ATP [cytosol] + H2O [cytosol] => ADP [cytosol] + L-Arabinose [cytosol] + H+ [cytosol] + Phosphate [cytosol]
   Genes: k141_278_14

179. L-arabinose transport via proton antiport (periplasm)
   L-Arabinose [cytosol] + H+ [periplasm] => L-Arabinose [periplasm] + H+ [cytosol]
   Genes: k141_209_101

180. L-arabinose transport via proton symport (periplasm)
   L-Arabinose [periplasm] + H+ [periplasm] => L-Arabinose [cytosol] + H+ [cytosol]
   Genes: k141_118_1 or k141_63_139

181. Arsenate reversible transport via symport (periplasm)
   Arsenate [periplasm] + H+ [periplasm] => Arsenate [cytosol] + H+ [cytosol]
   Genes: k141_41_31

182. Arsenate transporter via sodium antiport (periplasm)
   Arsenate [cytosol] + Sodium [periplasm] => Arsenate [periplasm] + Sodium [cytosol]

183. Cadmium (Cd+2) transport out via proton antiport (periplasm)
   Cadmium [cytosol] + H+ [periplasm] + Potassium [periplasm] => Cadmium [periplasm] + H+ [cytosol] + Potassium [cytosol]
   Genes: k141_142_12 or (k141_190_47 and k141_278_18)

184. Ammonium transport out via K+ antiport (periplasm)
   Potassium [cytosol] + Ammonium [periplasm] => Potassium [periplasm] + Ammonium [cytosol]
   Genes: k141_28_26

185. Cobalt transport out via proton antiporter (periplasm)
   Co2+ [cytosol] + H+ [periplasm] + Potassium [periplasm] => Co2+ [periplasm] + H+ [cytosol] + Potassium [cytosol]
   Genes: k141_142_12 or (k141_190_47 and k141_278_18)

186. Iron(II) transport out via antiport (periplasm)
   Fe2+ [cytosol] + H+ [periplasm] + Potassium [periplasm] => Fe2+ [periplasm] + H+ [cytosol] + Potassium [cytosol]
   Genes: k141_142_12 or (k141_190_47 and k141_278_18)

187. Iron (II) transport via ABC system (GTP) (periplasm)
   Fe2+ [periplasm] + GTP [cytosol] + H2O [cytosol] => Fe2+ [cytosol] + GDP [cytosol] + H+ [cytosol] + Phosphate [cytosol]
   Genes: k141_179_9

188. H+/K+ gastric/non-gastric P-ATPase and ABC ATPase (periplasm), EC 3.6.3.10, 3.6.3.12
   ATP [cytosol] + H2O [cytosol] + Potassium [periplasm] => ADP [cytosol] + H+ [periplasm] + Potassium [cytosol] + Phosphate [cytosol]
   Genes: k141_267_1 and k141_267_2 and k141_267_3

189. Nickel transport out via antiport (periplasm)
   H+ [periplasm] + Potassium [periplasm] + Nickel [cytosol] => H+ [cytosol] + Potassium [cytosol] + Nickel [periplasm]
   Genes: k141_142_12 or (k141_190_47 and k141_278_18)

190. Zinc transport out via antiport (periplasm)
   H+ [periplasm] + Potassium [periplasm] + Zinc [cytosol] => H+ [cytosol] + Potassium [cytosol] + Zinc [periplasm]
   Genes: k141_142_12 or (k141_190_47 and k141_278_18)

191. D-carnitine transport via ABC system (periplasm)
   ATP [cytosol] + D-Carnitine [periplasm] + H2O [cytosol] => ADP [cytosol] + D-Carnitine [cytosol] + H+ [cytosol] + Phosphate [cytosol]
   Genes: k141_249_74 and k141_249_75

192. L-carnitine/D-carnitine antiporter (periplasm)
   D-Carnitine [cytosol] + L-Carnitine [periplasm] => D-Carnitine [periplasm] + L-Carnitine [cytosol]

193. Chromate transport via ABC system (periplasm)
   ATP [cytosol] + Chromate [periplasm] + H2O [cytosol] => ADP [cytosol] + Chromate [cytosol] + H+ [cytosol] + Phosphate [cytosol]
   Genes: k141_114_1 or k141_219_54

194. Chromate transport out via proton antiport (cytoplasm to periplasm)
   Chromate [cytosol] + H+ [periplasm] => Chromate [periplasm] + H+ [cytosol]
   Genes: k141_149_10

195. L-cysteine export via ABC system (cytoplasm to periplasm), EC 3.6.3.21
   ATP [cytosol] + L-Cysteine [cytosol] + H2O [cytosol] => ADP [cytosol] + L-Cysteine [periplasm] + H+ [cytosol] + Phosphate [cytosol]
   Genes: k141_47_40 or k141_47_41

196. L-cysteine uptake via ABC system (periplasm), EC 3.6.3.21
   ATP [cytosol] + L-Cysteine [periplasm] + H2O [cytosol] => ADP [cytosol] + L-Cysteine [cytosol] + H+ [cytosol] + Phosphate [cytosol]
   Genes: k141_92_28

197. D-arabinose transport via proton symport (periplasm)
   D Arabinose [periplasm] + H+ [periplasm] => D Arabinose [cytosol] + H+ [cytosol]
   Genes: k141_118_1 or k141_63_139

198. D-arabinose transport via proton antiport (periplasm)
   D Arabinose [cytosol] + H+ [periplasm] => D Arabinose [periplasm] + H+ [cytosol]
   Genes: k141_209_101

199. Glycine betaine transport via ABC system (periplasm)
   ATP [cytosol] + Glycine betaine [periplasm] + H2O [cytosol] => ADP [cytosol] + Glycine betaine [cytosol] + H+ [cytosol] + Phosphate [cytosol]
   Genes: k141_249_74 or (k141_249_74 and k141_249_75) or (k141_249_74 and k141_249_75 and k141_249_76)

200. Glycine betaine transport via proton antiport (periplasm)
   Glycine betaine [cytosol] + H+ [periplasm] => Glycine betaine [periplasm] + H+ [cytosol]

201. Glycine transport in via sodium symport (periplasm)
   Glycine [periplasm] + Sodium [periplasm] => Glycine [cytosol] + Sodium [cytosol]
   Genes: k141_273_3

202. Glycine transport via facillitated diffusion
   Glycine [cytosol] <=> Glycine [periplasm]
   Genes: k141_64_35

203. Guanosine transport in via proton symport (periplasm)
   Guanosine [periplasm] + H+ [periplasm] => Guanosine [cytosol] + H+ [cytosol]
   Genes: k141_19_38

204. Guanosine transport out via proton antiport (periplasm)
   Guanosine [cytosol] + H+ [periplasm] => Guanosine [periplasm] + H+ [cytosol]
   Genes: k141_20_12

205. Inosine transport in via proton symport (periplasm)
   H+ [periplasm] + Inosine [periplasm] => H+ [cytosol] + Inosine [cytosol]
   Genes: k141_19_38

206. Inosine transport out via proton antiport (perisplasm)
   H+ [periplasm] + Inosine [cytosol] => H+ [cytosol] + Inosine [periplasm]
   Genes: k141_20_12

207. L-lysine transport via ABC system (periplasm), EC 3.6.3.21
   ATP [cytosol] + H2O [cytosol] + L-Lysine [periplasm] => ADP [cytosol] + H+ [cytosol] + L-Lysine [cytosol] + Phosphate [cytosol]
   Genes: k141_219_54

208. L-lysine transport out via proton antiport (cytoplasm to periplasm)
   H+ [periplasm] + L-Lysine [cytosol] => H+ [cytosol] + L-Lysine [periplasm]
   Genes: k141_201_2

209. Melibiose transport in via symport (periplasm)
   H+ [periplasm] + Melibiose [periplasm] => H+ [cytosol] + Melibiose [cytosol]
   Genes: k141_33_25

210. Melibiose transport in via antiport (periplasm)
   H+ [periplasm] + Melibiose [cytosol] => H+ [cytosol] + Melibiose [periplasm]
   Genes: k141_209_101

211. Manganese transport in via permease (no H+)
   Manganese [cytosol] => Manganese [periplasm]
   Genes: k141_144_6

212. Manganese (Mn+2) transport in via proton symport (periplasm)
   H+ [periplasm] + Manganese [periplasm] => H+ [cytosol] + Manganese [cytosol]
   Genes: k141_36_3 or k141_4_7

213. Protoheme transport via ABC system  periplasm to cytosol
   ATP [cytosol] + H2O [cytosol] + Protoheme [periplasm] => ADP [cytosol] + H+ [cytosol] + Protoheme [cytosol] + Phosphate [cytosol]
   Genes: k141_146_140 and k141_218_14

214. Protoheme transport via ABC system (periplasm), EC 3.6.3.41
   ATP [cytosol] + H2O [cytosol] + Protoheme [cytosol] => ADP [cytosol] + H+ [cytosol] + Protoheme [periplasm] + Phosphate [cytosol]
   Genes: k141_239_13

215. Spermidine transport via ABC system (periplasm), EC 3.6.3.31
   ATP [cytosol] + H2O [cytosol] + Spermidine [periplasm] => ADP [cytosol] + H+ [cytosol] + Phosphate [cytosol] + Spermidine [cytosol]
   Genes: k141_28_117 or (k141_28_116 and k141_28_117) or (k141_28_115 and k141_28_116 and k141_28_117)

216. Spermidine transport out via proton antiport (periplasm)
   H+ [periplasm] + Spermidine [cytosol] => H+ [cytosol] + Spermidine [periplasm]

217. Uracil transport in via proton symport (periplasm)
   H+ [periplasm] + Uracil [periplasm] => H+ [cytosol] + Uracil [cytosol]
   Genes: k141_190_42 or k141_273_7

218. Uracil export via facillitated diffusion (periplasm)
   Uracil [cytosol] => Uracil [periplasm]

Subsystem: Transport, Inner Membrane